Histidine Biosynthesis (SMP0394551)

Organism: Methylobacterium mesophilicum SR1.6/6
Category: Metabolite Pathway / Metabolic
Propagated by homology from SMP0000830

Summary:
Histidine biosynthesis starts with a product of PRPP biosynthesis pathway, phosphoribosyl pyrophosphate which interacts with a hydrogen ion through an ATP phosphoribosyltransferase resulting in an pyrophosphate and a phosphoribosyl-ATP. The phosphoribosyl-ATP interacts with water through a phosphoribosyl-AMP cyclohydrolase / phosphoribosyl-ATP pyrophosphatase resulting in the release of pyrophosphate, hydrogen ion and a phosphoribosyl-AMP. The same enzyme proceeds to interact with phosphoribosyl-AMP and water resulting in a 1-(5'-Phosphoribosyl)-5-amino-4-imidazolecarboxamide. The product is then isomerized by a N-(5'-phospho-L-ribosyl-formimino)-5-amino-1-(5'-phosphoribosyl)-4-imidazolecarboxamide isomerase resulting in a PhosphoribosylformiminoAICAR-phosphate, which reacts with L-glutamine through an imidazole glycerol phosphate synthase resulting in a L-glutamic acid, hydrogen ion, 5-aminoimidazole-4-carboxamide and a D-erythro-imidazole-glycerol-phosphate. D-erythro-imidazole-glycerol-phosphate reacts with a imidazoleglycerol-phosphate dehydratase / histidinol-phosphatase, dehydrating the compound and resulting in a imidazole acetol-phosphate. Next, imidazole acetol-phosphate reacts with L-glutamic acid through a histidinol-phosphate aminotransferase, releasing oxoglutaric acid and L-histidinol-phosphate. The latter compound interacts with water and a imidazoleglycerol-phosphate dehydratase / histidinol-phosphatase resulting in L-histidinol and phosphate. L-histidinol interacts with a NAD-driven histidinol dehydrogenase resulting in a Histidinal. Histidinal in turn reacts with water in a NAD driven histidinal dehydrogenase resulting in L-Histidine. L-Histidine then represses ATP phosphoribosyltransferase, regulation its own biosynthesis.